One subsystem of Intestinimonas_butyriciproducens_ER1_SEED_model (LuisSoares/MMinte), a genome-scale metabolic model of Intestinimonas butyriciproducens: 11 reactions and 12 genes.
The model file names no subsystems; reactions are grouped by the subsystem or pathway that their identifiers have in BiGG, VMH, KEGG or MetaCyc, so a group may be only a fragment of its pathway.

1. CoA:apo-[acyl-carrier-protein] pantetheinephosphotransferase, EC 2.7.8.-, 2.7.8.7
   CoA + apo-ACP ⇌ Adenosine 3-5-bisphosphate + ACP  (cytosol_0)
   Genes: fig|1297617.3.peg.3336

2. ATP:pantothenate 4'-phosphotransferase, EC 2.7.1.33
   ATP + PAN ⇌ ADP + H+ + 4-phosphopantothenate  (cytosol_0)
   Genes: fig|1297617.3.peg.290 or fig|1297617.3.peg.598 or fig|1297617.3.peg.165

3. 4 Phosphopantothenate L cysteine ligase, EC 6.3.2.5
   CTP + L-Cysteine + 4-phosphopantothenate → PPi + CMP + 2 H+ + (R)-4'-Phosphopantothenoyl-L-cysteine  (cytosol_0)
   Genes: fig|1297617.3.peg.166

4. N-[(R)-4'-Phosphopantothenoyl]-L-cysteine carboxy-lyase, EC 4.1.1.36
   H+ + (R)-4'-Phosphopantothenoyl-L-cysteine → CO2 + Phosphopantetheine  (cytosol_0)
   Genes: fig|1297617.3.peg.166 and fig|1297617.3.peg.166

5. ATP:pantetheine-4'-phosphate adenylyltransferase, EC 2.7.7.3
   ATP + Phosphopantetheine ⇌ PPi + Dephospho-CoA  (cytosol_0)
   Genes: fig|1297617.3.peg.61

6. ATP:dephospho-CoA 3'-phosphotransferase, EC 2.7.1.24
   Dephospho-CoA + ATP → H+ + ADP + CoA  (cytosol_0)
   Genes: unknown gene

7. 4 Phosphopantothenate L cysteine ligase, EC 6.3.2.5, 6.3.2.51
   ATP + L-Cysteine + 4-phosphopantothenate → PPi + AMP + 2 H+ + (R)-4'-Phosphopantothenoyl-L-cysteine  (cytosol_0)
   Genes: fig|1297617.3.peg.166

8. Pantoate NADP 2 oxidoreductase, EC 1.1.1.169
   NADP + Pantoate ⇌ NADPH + H+ + 2-Dehydropantoate  (cytosol_0)
   Genes: fig|1297617.3.peg.1420 or (fig|1297617.3.peg.2360 or fig|1297617.3.peg.3160) or (fig|1297617.3.peg.2360 or fig|1297617.3.peg.3160)

9. 5 10 Methylenetetrahydrofolate 3 methyl 2 oxobutanoate hydroxymethyltransferase, EC 2.1.2.11
   H2O + 3-Methyl-2-oxobutanoate + 5-10-Methylenetetrahydrofolate ⇌ Tetrahydrofolate + 2-Dehydropantoate  (cytosol_0)
   Genes: fig|1297617.3.peg.3534

10. 2,3-Dihydroxy-3-methylbutanoate:NADP+ oxidoreductase (isomerizing), EC 1.1.1.86
   NADPH + H+ + ALCTT ⇌ NADP + 2,3-Dihydroxy-isovalerate  (cytosol_0)
   Genes: fig|1297617.3.peg.1420 or fig|1297617.3.peg.1420

11. 2,3-Dihydroxy-3-methylbutanoate hydro-lyase, EC 4.2.1.9
   2,3-Dihydroxy-isovalerate → H2O + 3-Methyl-2-oxobutanoate  (cytosol_0)
   Genes: fig|1297617.3.peg.1423 or fig|1297617.3.peg.44

Genes: fig|1297617.3.peg.166, fig|1297617.3.peg.1423, fig|1297617.3.peg.44, fig|1297617.3.peg.61, fig|1297617.3.peg.3336, fig|1297617.3.peg.290, fig|1297617.3.peg.598, fig|1297617.3.peg.165, fig|1297617.3.peg.1420, fig|1297617.3.peg.2360, fig|1297617.3.peg.3160, fig|1297617.3.peg.3534

Subsystem: Pantothenate and CoA biosynthesis